Reactions with no subsystem in Saccharomyces cerevisiae S288C (part 58 of 103)
Subsystem of RBA model of TFA model of The Consensus Genome-Scale Metabolic Model of Yeast (SchubertP/DeleteriousGenes), a genome-scale metabolic model of Saccharomyces cerevisiae S288C. It holds 8844 reactions and 1384 genes.

- macromolecule YIL048W (P40527) [endoplasmic reticulum] + 45 fwd efficiency tx_ps161161_erm2gm_iso1_enzyme [cytoplasm] + 45 rev efficiency tx_ps161161_erm2gm_iso1_enzyme [cytoplasm] → 1.151 compartment density for er [endoplasmic reticulum] + 1.151 compartment density for cell [cell]. tx_ps161161_erm2gm_iso1_enzyme concentration (µmol), encoded by NEO1 [YIL048W].
- macromolecule YIL048W (P40527) [endoplasmic reticulum] + 45 fwd efficiency tx_ps160161_erm2gm_iso1_enzyme [cytoplasm] + 45 rev efficiency tx_ps160161_erm2gm_iso1_enzyme [cytoplasm] → 1.151 compartment density for er [endoplasmic reticulum] + 1.151 compartment density for cell [cell]. tx_ps160161_erm2gm_iso1_enzyme concentration (µmol), encoded by NEO1 [YIL048W].
- macromolecule YIL048W (P40527) [endoplasmic reticulum] + 45 fwd efficiency tx_ps180181_erm2ce_enzyme [cytoplasm] + 45 rev efficiency tx_ps180181_erm2ce_enzyme [cytoplasm] → 1.151 compartment density for er [endoplasmic reticulum] + 1.151 compartment density for cell [cell]. tx_ps180181_erm2ce_enzyme concentration (µmol), encoded by NEO1 [YIL048W].
- macromolecule YIL048W (P40527) [endoplasmic reticulum] + 24.9874 fwd efficiency tx_pe_bb_mf_erm2c_enzyme [cytoplasm] + 22.4886 rev efficiency tx_pe_bb_mf_erm2c_enzyme [cytoplasm] → 1.151 compartment density for er [endoplasmic reticulum] + 1.151 compartment density for cell [cell]. tx_pe_bb_mf_erm2c_enzyme concentration (µmol), encoded by NEO1 [YIL048W].
- macromolecule YIL048W (P40527) [endoplasmic reticulum] + 45 fwd efficiency tx_ps161181_erm2gm_iso1_enzyme [cytoplasm] + 45 rev efficiency tx_ps161181_erm2gm_iso1_enzyme [cytoplasm] → 1.151 compartment density for er [endoplasmic reticulum] + 1.151 compartment density for cell [cell]. tx_ps161181_erm2gm_iso1_enzyme concentration (µmol), encoded by NEO1 [YIL048W].
- macromolecule YIL048W (P40527) [endoplasmic reticulum] + 45 fwd efficiency tx_ps180181_erm2gm_iso1_enzyme [cytoplasm] + 45 rev efficiency tx_ps180181_erm2gm_iso1_enzyme [cytoplasm] → 1.151 compartment density for er [endoplasmic reticulum] + 1.151 compartment density for cell [cell]. tx_ps180181_erm2gm_iso1_enzyme concentration (µmol), encoded by NEO1 [YIL048W].
- macromolecule YIL048W (P40527) [endoplasmic reticulum] + 45 fwd efficiency tx_ps181181_erm2ce_enzyme [cytoplasm] + 45 rev efficiency tx_ps181181_erm2ce_enzyme [cytoplasm] → 1.151 compartment density for er [endoplasmic reticulum] + 1.151 compartment density for cell [cell]. tx_ps181181_erm2ce_enzyme concentration (µmol), encoded by NEO1 [YIL048W].
- macromolecule YIL048W (P40527) [endoplasmic reticulum] + 45 fwd efficiency tx_ps181161_erm2ce_enzyme [cytoplasm] + 45 rev efficiency tx_ps181161_erm2ce_enzyme [cytoplasm] → 1.151 compartment density for er [endoplasmic reticulum] + 1.151 compartment density for cell [cell]. tx_ps181161_erm2ce_enzyme concentration (µmol), encoded by NEO1 [YIL048W].
- macromolecule YIL048W (P40527) [endoplasmic reticulum] + 45 fwd efficiency tx_ps160181_erm2ce_enzyme [cytoplasm] + 45 rev efficiency tx_ps160181_erm2ce_enzyme [cytoplasm] → 1.151 compartment density for er [endoplasmic reticulum] + 1.151 compartment density for cell [cell]. tx_ps160181_erm2ce_enzyme concentration (µmol), encoded by NEO1 [YIL048W].
- macromolecule YIL048W (P40527) [endoplasmic reticulum] + 45 fwd efficiency tx_ps180161_erm2ce_enzyme [cytoplasm] + 45 rev efficiency tx_ps180161_erm2ce_enzyme [cytoplasm] → 1.151 compartment density for er [endoplasmic reticulum] + 1.151 compartment density for cell [cell]. tx_ps180161_erm2ce_enzyme concentration (µmol), encoded by NEO1 [YIL048W].
- macromolecule YIL048W (P40527) [endoplasmic reticulum] + 45 fwd efficiency tx_ps161181_erm2ce_enzyme [cytoplasm] + 45 rev efficiency tx_ps161181_erm2ce_enzyme [cytoplasm] → 1.151 compartment density for er [endoplasmic reticulum] + 1.151 compartment density for cell [cell]. tx_ps161181_erm2ce_enzyme concentration (µmol), encoded by NEO1 [YIL048W].
- 0.026 Ala-tRNA(Ala) + 0.5 GTP + 0.75 H2O + 0.003 Cys-tRNA(Cys) + 0.021 Asp-tRNA(Asp) + 0.019 Glu-tRNA(Glu) + 0.013 Phe-tRNA(Phe) + 0.017 Gly-tRNA(Gly) + 0.006 His-tRNA(His) + 0.021 Ile-tRNA(Ile) + 0.026 Lys-tRNA(Lys) + 0.017 Leu-tRNA(Leu) + 0.002 Met-tRNA(Met) + 0.009 Asn-tRNA(Asn) + 0.015 Pro-tRNA(Pro) + 0.003 Gln-tRNA(Gln) + 0.006 Arg-tRNA(Arg) + 0.008 Ser-tRNA(Ser) + 0.01 Thr-tRNA(Thr) + 0.014 Val-tRNA(Val) + 0.005 Trp-tRNA(Trp) + 0.009 Tyr-tRNA(Tyr) + 0.001 Mg(2+) + 0.25 ATP → 0.026 tRNA(Ala) + 0.5 GDP + 0.75 phosphate + H+ + 0.003 tRNA(Cys) + 0.021 tRNA(Asp) + 0.019 tRNA(Glu) + 0.013 tRNA(Phe) + 0.017 tRNA(Gly) + 0.006 tRNA(His) + 0.021 tRNA(Ile) + 0.026 tRNA(Lys) + 0.017 tRNA(Leu) + 0.002 tRNA(Met) + 0.009 tRNA(Asn) + 0.015 tRNA(Pro) + 0.003 tRNA(Gln) + 0.006 tRNA(Arg) + 0.008 tRNA(Ser) + 0.01 tRNA(Thr) + 0.014 tRNA(Val) + 0.005 tRNA(Trp) + 0.009 tRNA(Tyr) + 0.25 capacity pm_translation + 0.25 ADP + 0.0125 capacity pm_folding + macromolecule YIL053W (P41277) in the cytoplasm. production reaction for YIL053W (µmol), no gene assigned.
- macromolecule YIL053W (P41277) [cytoplasm] + 25.524 fwd efficiency r_4435_iso2_enzyme [cytoplasm] → 0.25 compartment density for c [cytoplasm] + 0.25 compartment density for cell [cell]. r_4435_iso2_enzyme concentration (µmol), encoded by GPP1 [YIL053W].
- macromolecule YIL053W (P41277) [cytoplasm] + 25.578 fwd efficiency G3PT_iso2_enzyme [cytoplasm] → 0.25 compartment density for c [cytoplasm] + 0.25 compartment density for cell [cell]. G3PT_iso2_enzyme concentration (µmol), encoded by GPP1 [YIL053W].
- 0.07 Ala-tRNA(Ala) + 1.738 GTP + 2.607 H2O + 0.013 Cys-tRNA(Cys) + 0.049 Asp-tRNA(Asp) + 0.058 Glu-tRNA(Glu) + 0.031 Phe-tRNA(Phe) + 0.048 Gly-tRNA(Gly) + 0.019 His-tRNA(His) + 0.058 Ile-tRNA(Ile) + 0.051 Lys-tRNA(Lys) + 0.067 Leu-tRNA(Leu) + 0.026 Met-tRNA(Met) + 0.041 Asn-tRNA(Asn) + 0.041 Pro-tRNA(Pro) + 0.034 Gln-tRNA(Gln) + 0.039 Arg-tRNA(Arg) + 0.066 Ser-tRNA(Ser) + 0.061 Thr-tRNA(Thr) + 0.048 Val-tRNA(Val) + 0.012 Trp-tRNA(Trp) + 0.037 Tyr-tRNA(Tyr) + 0.869 ATP → 0.07 tRNA(Ala) + 1.738 GDP + 2.607 phosphate + 3.476 H+ + 0.013 tRNA(Cys) + 0.049 tRNA(Asp) + 0.058 tRNA(Glu) + 0.031 tRNA(Phe) + 0.048 tRNA(Gly) + 0.019 tRNA(His) + 0.058 tRNA(Ile) + 0.051 tRNA(Lys) + 0.067 tRNA(Leu) + 0.026 tRNA(Met) + 0.041 tRNA(Asn) + 0.041 tRNA(Pro) + 0.034 tRNA(Gln) + 0.039 tRNA(Arg) + 0.066 tRNA(Ser) + 0.061 tRNA(Thr) + 0.048 tRNA(Val) + 0.012 tRNA(Trp) + 0.037 tRNA(Tyr) + 0.869 capacity pm_translation + 0.869 ADP + 0.04345 capacity pm_folding + macromolecule YIL066C (P21672) in the cytoplasm. production reaction for YIL066C (µmol), no gene assigned.
- 0.038 Ala-tRNA(Ala) + 0.938 GTP + 1.407 H2O + 0.004 Cys-tRNA(Cys) + 0.022 Asp-tRNA(Asp) + 0.028 Glu-tRNA(Glu) + 0.014 Phe-tRNA(Phe) + 0.03 Gly-tRNA(Gly) + 0.012 His-tRNA(His) + 0.039 Ile-tRNA(Ile) + 0.027 Lys-tRNA(Lys) + 0.043 Leu-tRNA(Leu) + 0.009 Met-tRNA(Met) + 0.027 Asn-tRNA(Asn) + 0.017 Pro-tRNA(Pro) + 0.018 Gln-tRNA(Gln) + 0.016 Arg-tRNA(Arg) + 0.047 Ser-tRNA(Ser) + 0.026 Thr-tRNA(Thr) + 0.035 Val-tRNA(Val) + 0.003 Trp-tRNA(Trp) + 0.014 Tyr-tRNA(Tyr) + 0.469 ATP → 0.038 tRNA(Ala) + 0.938 GDP + 1.407 phosphate + 1.876 H+ + 0.004 tRNA(Cys) + 0.022 tRNA(Asp) + 0.028 tRNA(Glu) + 0.014 tRNA(Phe) + 0.03 tRNA(Gly) + 0.012 tRNA(His) + 0.039 tRNA(Ile) + 0.027 tRNA(Lys) + 0.043 tRNA(Leu) + 0.009 tRNA(Met) + 0.027 tRNA(Asn) + 0.017 tRNA(Pro) + 0.018 tRNA(Gln) + 0.016 tRNA(Arg) + 0.047 tRNA(Ser) + 0.026 tRNA(Thr) + 0.035 tRNA(Val) + 0.003 tRNA(Trp) + 0.014 tRNA(Tyr) + 0.469 capacity pm_translation + 0.469 ADP + 0.02345 capacity pm_folding + macromolecule YIL074C (P40510) in the cytoplasm. production reaction for YIL074C (µmol), no gene assigned.
- macromolecule YIL074C (P40510) [cytoplasm] + 91.3041 fwd efficiency r_4570_iso2_enzyme [cytoplasm] + 91.3041 rev efficiency r_4570_iso2_enzyme [cytoplasm] → 0.469 compartment density for c [cytoplasm] + 0.469 compartment density for cell [cell]. r_4570_iso2_enzyme concentration (µmol), encoded by SER33 [YIL074C].
- macromolecule YIL074C (P40510) [cytoplasm] + 91.3608 fwd efficiency PGCD_iso2_enzyme [cytoplasm] → 0.469 compartment density for c [cytoplasm] + 0.469 compartment density for cell [cell]. PGCD_iso2_enzyme concentration (µmol), encoded by SER33 [YIL074C].
- 0.039 Ala-tRNA(Ala) + 1.468 GTP + 2.202 H2O + 0.012 Cys-tRNA(Cys) + 0.044 Asp-tRNA(Asp) + 0.064 Glu-tRNA(Glu) + 0.039 Phe-tRNA(Phe) + 0.047 Gly-tRNA(Gly) + 0.019 His-tRNA(His) + 0.035 Ile-tRNA(Ile) + 0.065 Lys-tRNA(Lys) + 0.062 Leu-tRNA(Leu) + 0.022 Met-tRNA(Met) + 0.032 Asn-tRNA(Asn) + 0.028 Pro-tRNA(Pro) + 0.027 Gln-tRNA(Gln) + 0.039 Arg-tRNA(Arg) + 0.047 Ser-tRNA(Ser) + 0.03 Thr-tRNA(Thr) + 0.046 Val-tRNA(Val) + 0.013 Trp-tRNA(Trp) + 0.024 Tyr-tRNA(Tyr) + 0.734 ATP → 0.039 tRNA(Ala) + 1.468 GDP + 2.202 phosphate + 2.936 H+ + 0.012 tRNA(Cys) + 0.044 tRNA(Asp) + 0.064 tRNA(Glu) + 0.039 tRNA(Phe) + 0.047 tRNA(Gly) + 0.019 tRNA(His) + 0.035 tRNA(Ile) + 0.065 tRNA(Lys) + 0.062 tRNA(Leu) + 0.022 tRNA(Met) + 0.032 tRNA(Asn) + 0.028 tRNA(Pro) + 0.027 tRNA(Gln) + 0.039 tRNA(Arg) + 0.047 tRNA(Ser) + 0.03 tRNA(Thr) + 0.046 tRNA(Val) + 0.013 tRNA(Trp) + 0.024 tRNA(Tyr) + 0.734 capacity pm_translation + 0.734 ADP + 0.0367 capacity pm_folding + macromolecule YIL078W (P04801) in the cytoplasm. production reaction for YIL078W (µmol), no gene assigned.
- macromolecule YIL078W (P04801) [cytoplasm] + 17.9942 fwd efficiency THRTRS_enzyme [cytoplasm] → 0.734 compartment density for c [cytoplasm] + 0.734 compartment density for cell [cell]. THRTRS_enzyme concentration (µmol), encoded by THS1 [YIL078W].
- 0.02 Ala-tRNA(Ala) + 0.73 GTP + 1.095 H2O + 0.002 Cys-tRNA(Cys) + 0.018 Asp-tRNA(Asp) + 0.026 Glu-tRNA(Glu) + 0.018 Phe-tRNA(Phe) + 0.014 Gly-tRNA(Gly) + 0.01 His-tRNA(His) + 0.024 Ile-tRNA(Ile) + 0.03 Lys-tRNA(Lys) + 0.039 Leu-tRNA(Leu) + 0.006 Met-tRNA(Met) + 0.022 Asn-tRNA(Asn) + 0.018 Pro-tRNA(Pro) + 0.012 Gln-tRNA(Gln) + 0.016 Arg-tRNA(Arg) + 0.025 Ser-tRNA(Ser) + 0.026 Thr-tRNA(Thr) + 0.021 Val-tRNA(Val) + 0.004 Trp-tRNA(Trp) + 0.014 Tyr-tRNA(Tyr) + 0.365 ATP → 0.02 tRNA(Ala) + 0.73 GDP + 1.095 phosphate + 1.46 H+ + 0.002 tRNA(Cys) + 0.018 tRNA(Asp) + 0.026 tRNA(Glu) + 0.018 tRNA(Phe) + 0.014 tRNA(Gly) + 0.01 tRNA(His) + 0.024 tRNA(Ile) + 0.03 tRNA(Lys) + 0.039 tRNA(Leu) + 0.006 tRNA(Met) + 0.022 tRNA(Asn) + 0.018 tRNA(Pro) + 0.012 tRNA(Gln) + 0.016 tRNA(Arg) + 0.025 tRNA(Ser) + 0.026 tRNA(Thr) + 0.021 tRNA(Val) + 0.004 tRNA(Trp) + 0.014 tRNA(Tyr) + 0.365 capacity pm_translation + 0.365 ADP + 0.01825 capacity pm_folding + macromolecule YIL083C (P40506) in the cytoplasm. production reaction for YIL083C (µmol), no gene assigned.
- macromolecule YIL083C (P40506) [cytoplasm] + 0.166703 fwd efficiency PPNCL2_enzyme [cytoplasm] → 0.365 compartment density for c [cytoplasm] + 0.365 compartment density for cell [cell]. PPNCL2_enzyme concentration (µmol), encoded by CAB2 [YIL083C].
- 0.015 Ala-tRNA(Ala) [cytoplasm] + 0.528 GTP [cytoplasm] + 1.056 H2O [cytoplasm] + 0.011 Asp-tRNA(Asp) [cytoplasm] + 0.028 Glu-tRNA(Glu) [cytoplasm] + 0.007 Phe-tRNA(Phe) [cytoplasm] + 0.013 Gly-tRNA(Gly) [cytoplasm] + 0.007 His-tRNA(His) [cytoplasm] + 0.011 Ile-tRNA(Ile) [cytoplasm] + 0.019 Lys-tRNA(Lys) [cytoplasm] + 0.022 Leu-tRNA(Leu) [cytoplasm] + 0.007 Met-tRNA(Met) [cytoplasm] + 0.013 Asn-tRNA(Asn) [cytoplasm] + 0.013 Pro-tRNA(Pro) [cytoplasm] + 0.013 Gln-tRNA(Gln) [cytoplasm] + 0.015 Arg-tRNA(Arg) [cytoplasm] + 0.017 Ser-tRNA(Ser) [cytoplasm] + 0.018 Thr-tRNA(Thr) [cytoplasm] + 0.018 Val-tRNA(Val) [cytoplasm] + 0.005 Trp-tRNA(Trp) [cytoplasm] + 0.012 Tyr-tRNA(Tyr) [cytoplasm] + 0.528 ATP [cytoplasm] + 0.264 ATP [mitochondrion] + 0.264 H2O [mitochondrion] → 0.015 tRNA(Ala) [cytoplasm] + 0.528 GDP [cytoplasm] + 1.056 phosphate [cytoplasm] + 1.32 H+ [cytoplasm] + 0.011 tRNA(Asp) [cytoplasm] + 0.028 tRNA(Glu) [cytoplasm] + 0.007 tRNA(Phe) [cytoplasm] + 0.013 tRNA(Gly) [cytoplasm] + 0.007 tRNA(His) [cytoplasm] + 0.011 tRNA(Ile) [cytoplasm] + 0.019 tRNA(Lys) [cytoplasm] + 0.022 tRNA(Leu) [cytoplasm] + 0.007 tRNA(Met) [cytoplasm] + 0.013 tRNA(Asn) [cytoplasm] + 0.013 tRNA(Pro) [cytoplasm] + 0.013 tRNA(Gln) [cytoplasm] + 0.015 tRNA(Arg) [cytoplasm] + 0.017 tRNA(Ser) [cytoplasm] + 0.018 tRNA(Thr) [cytoplasm] + 0.018 tRNA(Val) [cytoplasm] + 0.005 tRNA(Trp) [cytoplasm] + 0.012 tRNA(Tyr) [cytoplasm] + 0.264 capacity pm_translation [cytoplasm] + 0.528 ADP [cytoplasm] + 0.0132 capacity pm_folding [cytoplasm] + 0.0132 capacity pm_tom_translocation [cytoplasm] + 0.264 ADP [mitochondrion] + 0.264 phosphate [mitochondrion] + 0.264 H+ [mitochondrion] + 0.0132 capacity pm_tim23_translocation [cytoplasm] + macromolecule YIL093C (P40496) [mitochondrion]. production reaction for YIL093C (µmol), no gene assigned.
- 0.035 Ala-tRNA(Ala) [cytoplasm] + 0.742 GTP [cytoplasm] + 1.484 H2O [cytoplasm] + 0.005 Cys-tRNA(Cys) [cytoplasm] + 0.02 Asp-tRNA(Asp) [cytoplasm] + 0.023 Glu-tRNA(Glu) [cytoplasm] + 0.011 Phe-tRNA(Phe) [cytoplasm] + 0.032 Gly-tRNA(Gly) [cytoplasm] + 0.004 His-tRNA(His) [cytoplasm] + 0.029 Ile-tRNA(Ile) [cytoplasm] + 0.025 Lys-tRNA(Lys) [cytoplasm] + 0.032 Leu-tRNA(Leu) [cytoplasm] + 0.005 Met-tRNA(Met) [cytoplasm] + 0.014 Asn-tRNA(Asn) [cytoplasm] + 0.015 Pro-tRNA(Pro) [cytoplasm] + 0.015 Gln-tRNA(Gln) [cytoplasm] + 0.02 Arg-tRNA(Arg) [cytoplasm] + 0.024 Ser-tRNA(Ser) [cytoplasm] + 0.022 Thr-tRNA(Thr) [cytoplasm] + 0.03 Val-tRNA(Val) [cytoplasm] + 0.01 Tyr-tRNA(Tyr) [cytoplasm] + 0.001 Mg(2+) [cytoplasm] + 0.742 ATP [cytoplasm] + 0.371 ATP [mitochondrion] + 0.371 H2O [mitochondrion] → 0.035 tRNA(Ala) [cytoplasm] + 0.742 GDP [cytoplasm] + 1.484 phosphate [cytoplasm] + 1.855 H+ [cytoplasm] + 0.005 tRNA(Cys) [cytoplasm] + 0.02 tRNA(Asp) [cytoplasm] + 0.023 tRNA(Glu) [cytoplasm] + 0.011 tRNA(Phe) [cytoplasm] + 0.032 tRNA(Gly) [cytoplasm] + 0.004 tRNA(His) [cytoplasm] + 0.029 tRNA(Ile) [cytoplasm] + 0.025 tRNA(Lys) [cytoplasm] + 0.032 tRNA(Leu) [cytoplasm] + 0.005 tRNA(Met) [cytoplasm] + 0.014 tRNA(Asn) [cytoplasm] + 0.015 tRNA(Pro) [cytoplasm] + 0.015 tRNA(Gln) [cytoplasm] + 0.02 tRNA(Arg) [cytoplasm] + 0.024 tRNA(Ser) [cytoplasm] + 0.022 tRNA(Thr) [cytoplasm] + 0.03 tRNA(Val) [cytoplasm] + 0.01 tRNA(Tyr) [cytoplasm] + 0.371 capacity pm_translation [cytoplasm] + 0.742 ADP [cytoplasm] + 0.01855 capacity pm_folding [cytoplasm] + 0.01855 capacity pm_tom_translocation [cytoplasm] + 0.371 ADP [mitochondrion] + 0.371 phosphate [mitochondrion] + 0.371 H+ [mitochondrion] + 0.01855 capacity pm_tim23_translocation [cytoplasm] + macromolecule YIL094C (P40495) [mitochondrion]. production reaction for YIL094C (µmol), no gene assigned.
- macromolecule YIL094C (P40495) [mitochondrion] + 11.5163 fwd efficiency r_0545_enzyme [cytoplasm] → 0.371 compartment density for m [mitochondrion] + 0.371 compartment density for cell [cell]. r_0545_enzyme concentration (µmol), encoded by LYS12 [YIL094C].
- 0.037 Ala-tRNA(Ala) [cytoplasm] + 1.098 GTP [cytoplasm] + 1.647 H2O [cytoplasm] + 0.002 Cys-tRNA(Cys) [cytoplasm] + 0.037 Asp-tRNA(Asp) [cytoplasm] + 0.022 Glu-tRNA(Glu) [cytoplasm] + 0.031 Phe-tRNA(Phe) [cytoplasm] + 0.04 Gly-tRNA(Gly) [cytoplasm] + 0.014 His-tRNA(His) [cytoplasm] + 0.037 Ile-tRNA(Ile) [cytoplasm] + 0.018 Lys-tRNA(Lys) [cytoplasm] + 0.053 Leu-tRNA(Leu) [cytoplasm] + 0.01 Met-tRNA(Met) [cytoplasm] + 0.035 Asn-tRNA(Asn) [cytoplasm] + 0.022 Pro-tRNA(Pro) [cytoplasm] + 0.026 Gln-tRNA(Gln) [cytoplasm] + 0.017 Arg-tRNA(Arg) [cytoplasm] + 0.048 Ser-tRNA(Ser) [cytoplasm] + 0.032 Thr-tRNA(Thr) [cytoplasm] + 0.031 Val-tRNA(Val) [cytoplasm] + 0.013 Trp-tRNA(Trp) [cytoplasm] + 0.024 Tyr-tRNA(Tyr) [cytoplasm] + 0.549 ATP [cytoplasm] → 0.037 tRNA(Ala) [cytoplasm] + 1.098 GDP [cytoplasm] + 1.647 phosphate [cytoplasm] + 2.196 H+ [cytoplasm] + 0.002 tRNA(Cys) [cytoplasm] + 0.037 tRNA(Asp) [cytoplasm] + 0.022 tRNA(Glu) [cytoplasm] + 0.031 tRNA(Phe) [cytoplasm] + 0.04 tRNA(Gly) [cytoplasm] + 0.014 tRNA(His) [cytoplasm] + 0.037 tRNA(Ile) [cytoplasm] + 0.018 tRNA(Lys) [cytoplasm] + 0.053 tRNA(Leu) [cytoplasm] + 0.01 tRNA(Met) [cytoplasm] + 0.035 tRNA(Asn) [cytoplasm] + 0.022 tRNA(Pro) [cytoplasm] + 0.026 tRNA(Gln) [cytoplasm] + 0.017 tRNA(Arg) [cytoplasm] + 0.048 tRNA(Ser) [cytoplasm] + 0.032 tRNA(Thr) [cytoplasm] + 0.031 tRNA(Val) [cytoplasm] + 0.013 tRNA(Trp) [cytoplasm] + 0.024 tRNA(Tyr) [cytoplasm] + 0.549 capacity pm_translation [cytoplasm] + 0.549 ADP [cytoplasm] + 0.02745 capacity pm_folding [cytoplasm] + macromolecule YIL099W (P08019) [vacuole]. production reaction for YIL099W (µmol), no gene assigned.
- 2 macromolecule YIL099W (P08019) [vacuole] + 26.964 fwd efficiency GLCGSDv_enzyme [cytoplasm] → 1.098 compartment density for v [vacuole] + 1.098 compartment density for cell [cell]. GLCGSDv_enzyme concentration (µmol), encoded by SGA1 [YIL099W].
- 0.041 Ala-tRNA(Ala) + 1.654 GTP + 2.481 H2O + 0.004 Cys-tRNA(Cys) + 0.06 Asp-tRNA(Asp) + 0.044 Glu-tRNA(Glu) + 0.03 Phe-tRNA(Phe) + 0.04 Gly-tRNA(Gly) + 0.017 His-tRNA(His) + 0.048 Ile-tRNA(Ile) + 0.062 Lys-tRNA(Lys) + 0.072 Leu-tRNA(Leu) + 0.016 Met-tRNA(Met) + 0.066 Asn-tRNA(Asn) + 0.051 Pro-tRNA(Pro) + 0.024 Gln-tRNA(Gln) + 0.049 Arg-tRNA(Arg) + 0.081 Ser-tRNA(Ser) + 0.047 Thr-tRNA(Thr) + 0.04 Val-tRNA(Val) + 0.006 Trp-tRNA(Trp) + 0.029 Tyr-tRNA(Tyr) + 0.827 ATP → 0.041 tRNA(Ala) + 1.654 GDP + 2.481 phosphate + 3.308 H+ + 0.004 tRNA(Cys) + 0.06 tRNA(Asp) + 0.044 tRNA(Glu) + 0.03 tRNA(Phe) + 0.04 tRNA(Gly) + 0.017 tRNA(His) + 0.048 tRNA(Ile) + 0.062 tRNA(Lys) + 0.072 tRNA(Leu) + 0.016 tRNA(Met) + 0.066 tRNA(Asn) + 0.051 tRNA(Pro) + 0.024 tRNA(Gln) + 0.049 tRNA(Arg) + 0.081 tRNA(Ser) + 0.047 tRNA(Thr) + 0.04 tRNA(Val) + 0.006 tRNA(Trp) + 0.029 tRNA(Tyr) + 0.827 capacity pm_translation + 0.827 ADP + 0.04135 capacity pm_folding + macromolecule YIL107C (P40433) in the cytoplasm. production reaction for YIL107C (µmol), no gene assigned.
- macromolecule YIL107C (P40433) [cytoplasm] + 3.06 fwd efficiency PFK26_iso1_enzyme [cytoplasm] → 0.827 compartment density for c [cytoplasm] + 0.827 compartment density for cell [cell]. PFK26_iso1_enzyme concentration (µmol), encoded by PFK26 [YIL107C].
- 0.009 Ala-tRNA(Ala) [cytoplasm] + 0.302 GTP [cytoplasm] + 0.604 H2O [cytoplasm] + 0.004 Asp-tRNA(Asp) [cytoplasm] + 0.011 Glu-tRNA(Glu) [cytoplasm] + 0.005 Phe-tRNA(Phe) [cytoplasm] + 0.013 Gly-tRNA(Gly) [cytoplasm] + 0.001 His-tRNA(His) [cytoplasm] + 0.005 Ile-tRNA(Ile) [cytoplasm] + 0.014 Lys-tRNA(Lys) [cytoplasm] + 0.018 Leu-tRNA(Leu) [cytoplasm] + 0.003 Met-tRNA(Met) [cytoplasm] + 0.009 Asn-tRNA(Asn) [cytoplasm] + 0.008 Pro-tRNA(Pro) [cytoplasm] + 0.006 Gln-tRNA(Gln) [cytoplasm] + 0.009 Arg-tRNA(Arg) [cytoplasm] + 0.008 Ser-tRNA(Ser) [cytoplasm] + 0.012 Thr-tRNA(Thr) [cytoplasm] + 0.006 Val-tRNA(Val) [cytoplasm] + 0.006 Trp-tRNA(Trp) [cytoplasm] + 0.004 Tyr-tRNA(Tyr) [cytoplasm] + 0.302 ATP [cytoplasm] + 0.151 ATP [mitochondrion] + 0.151 H2O [mitochondrion] → 0.009 tRNA(Ala) [cytoplasm] + 0.302 GDP [cytoplasm] + 0.604 phosphate [cytoplasm] + 0.755 H+ [cytoplasm] + 0.004 tRNA(Asp) [cytoplasm] + 0.011 tRNA(Glu) [cytoplasm] + 0.005 tRNA(Phe) [cytoplasm] + 0.013 tRNA(Gly) [cytoplasm] + 0.001 tRNA(His) [cytoplasm] + 0.005 tRNA(Ile) [cytoplasm] + 0.014 tRNA(Lys) [cytoplasm] + 0.018 tRNA(Leu) [cytoplasm] + 0.003 tRNA(Met) [cytoplasm] + 0.009 tRNA(Asn) [cytoplasm] + 0.008 tRNA(Pro) [cytoplasm] + 0.006 tRNA(Gln) [cytoplasm] + 0.009 tRNA(Arg) [cytoplasm] + 0.008 tRNA(Ser) [cytoplasm] + 0.012 tRNA(Thr) [cytoplasm] + 0.006 tRNA(Val) [cytoplasm] + 0.006 tRNA(Trp) [cytoplasm] + 0.004 tRNA(Tyr) [cytoplasm] + 0.151 capacity pm_translation [cytoplasm] + 0.302 ADP [cytoplasm] + 0.00755 capacity pm_folding [cytoplasm] + 0.00755 capacity pm_tom_translocation [cytoplasm] + 0.151 ADP [mitochondrion] + 0.151 phosphate [mitochondrion] + 0.151 H+ [mitochondrion] + 0.00755 capacity pm_tim22_translocation [cytoplasm] + macromolecule YIL111W (P00425) [mitochondrial membrane]. production reaction for YIL111W (µmol), no gene assigned.
- 0.028 Ala-tRNA(Ala) + 0.77 GTP + 1.155 H2O + 0.009 Cys-tRNA(Cys) + 0.022 Asp-tRNA(Asp) + 0.023 Glu-tRNA(Glu) + 0.01 Phe-tRNA(Phe) + 0.023 Gly-tRNA(Gly) + 0.005 His-tRNA(His) + 0.022 Ile-tRNA(Ile) + 0.028 Lys-tRNA(Lys) + 0.046 Leu-tRNA(Leu) + 0.009 Met-tRNA(Met) + 0.024 Asn-tRNA(Asn) + 0.017 Pro-tRNA(Pro) + 0.009 Gln-tRNA(Gln) + 0.014 Arg-tRNA(Arg) + 0.022 Ser-tRNA(Ser) + 0.027 Thr-tRNA(Thr) + 0.028 Val-tRNA(Val) + 0.001 Trp-tRNA(Trp) + 0.018 Tyr-tRNA(Tyr) + 0.001 pyridoxal 5'-phosphate + 0.385 ATP → 0.028 tRNA(Ala) + 0.77 GDP + 1.155 phosphate + 1.54 H+ + 0.009 tRNA(Cys) + 0.022 tRNA(Asp) + 0.023 tRNA(Glu) + 0.01 tRNA(Phe) + 0.023 tRNA(Gly) + 0.005 tRNA(His) + 0.022 tRNA(Ile) + 0.028 tRNA(Lys) + 0.046 tRNA(Leu) + 0.009 tRNA(Met) + 0.024 tRNA(Asn) + 0.017 tRNA(Pro) + 0.009 tRNA(Gln) + 0.014 tRNA(Arg) + 0.022 tRNA(Ser) + 0.027 tRNA(Thr) + 0.028 tRNA(Val) + 0.001 tRNA(Trp) + 0.018 tRNA(Tyr) + 0.385 capacity pm_translation + 0.385 ADP + 0.01925 capacity pm_folding + macromolecule YIL116W (P07172) in the cytoplasm. production reaction for YIL116W (µmol), no gene assigned.
- macromolecule YIL116W (P07172) [cytoplasm] + 9.15702 fwd efficiency HSTPT_enzyme [cytoplasm] → 0.385 compartment density for c [cytoplasm] + 0.385 compartment density for cell [cell]. HSTPT_enzyme concentration (µmol), encoded by HIS5 [YIL116W].
- 0.029 Ala-tRNA(Ala) [cytoplasm] + 0.594 GTP [cytoplasm] + 0.891 H2O [cytoplasm] + 0.004 Cys-tRNA(Cys) [cytoplasm] + 0.016 Asp-tRNA(Asp) [cytoplasm] + 0.014 Glu-tRNA(Glu) [cytoplasm] + 0.017 Phe-tRNA(Phe) [cytoplasm] + 0.02 Gly-tRNA(Gly) [cytoplasm] + 0.003 His-tRNA(His) [cytoplasm] + 0.018 Ile-tRNA(Ile) [cytoplasm] + 0.027 Lys-tRNA(Lys) [cytoplasm] + 0.025 Leu-tRNA(Leu) [cytoplasm] + 0.008 Met-tRNA(Met) [cytoplasm] + 0.016 Asn-tRNA(Asn) [cytoplasm] + 0.015 Pro-tRNA(Pro) [cytoplasm] + 0.009 Gln-tRNA(Gln) [cytoplasm] + 0.012 Arg-tRNA(Arg) [cytoplasm] + 0.019 Ser-tRNA(Ser) [cytoplasm] + 0.013 Thr-tRNA(Thr) [cytoplasm] + 0.02 Val-tRNA(Val) [cytoplasm] + 0.001 Trp-tRNA(Trp) [cytoplasm] + 0.011 Tyr-tRNA(Tyr) [cytoplasm] + 0.297 ATP [cytoplasm] → 0.029 tRNA(Ala) [cytoplasm] + 0.594 GDP [cytoplasm] + 0.891 phosphate [cytoplasm] + 1.188 H+ [cytoplasm] + 0.004 tRNA(Cys) [cytoplasm] + 0.016 tRNA(Asp) [cytoplasm] + 0.014 tRNA(Glu) [cytoplasm] + 0.017 tRNA(Phe) [cytoplasm] + 0.02 tRNA(Gly) [cytoplasm] + 0.003 tRNA(His) [cytoplasm] + 0.018 tRNA(Ile) [cytoplasm] + 0.027 tRNA(Lys) [cytoplasm] + 0.025 tRNA(Leu) [cytoplasm] + 0.008 tRNA(Met) [cytoplasm] + 0.016 tRNA(Asn) [cytoplasm] + 0.015 tRNA(Pro) [cytoplasm] + 0.009 tRNA(Gln) [cytoplasm] + 0.012 tRNA(Arg) [cytoplasm] + 0.019 tRNA(Ser) [cytoplasm] + 0.013 tRNA(Thr) [cytoplasm] + 0.02 tRNA(Val) [cytoplasm] + 0.001 tRNA(Trp) [cytoplasm] + 0.011 tRNA(Tyr) [cytoplasm] + 0.297 capacity pm_translation [cytoplasm] + 0.297 ADP [cytoplasm] + 0.01485 capacity pm_folding [cytoplasm] + macromolecule YIL124W (P40471) [endoplasmic reticulum]. production reaction for YIL124W (µmol), no gene assigned.
- macromolecule YIL124W (P40471) [endoplasmic reticulum] + 5.292 fwd efficiency r_2330_enzyme [cytoplasm] → 0.297 compartment density for er [endoplasmic reticulum] + 0.297 compartment density for cell [cell]. r_2330_enzyme concentration (µmol), encoded by AYR1 [YIL124W].
- macromolecule YIL124W (P40471) [endoplasmic reticulum] + 9.648 fwd efficiency r_2324_enzyme [cytoplasm] → 0.297 compartment density for er [endoplasmic reticulum] + 0.297 compartment density for cell [cell]. r_2324_enzyme concentration (µmol), encoded by AYR1 [YIL124W].
- macromolecule YIL124W (P40471) [endoplasmic reticulum] + 0.71659 fwd efficiency r_2167_iso2_enzyme [cytoplasm] → 0.297 compartment density for er [endoplasmic reticulum] + 0.297 compartment density for cell [cell]. r_2167_iso2_enzyme concentration (µmol), encoded by AYR1 [YIL124W].
- macromolecule YIL124W (P40471) [endoplasmic reticulum] + 5.292 fwd efficiency r_2327_enzyme [cytoplasm] → 0.297 compartment density for er [endoplasmic reticulum] + 0.297 compartment density for cell [cell]. r_2327_enzyme concentration (µmol), encoded by AYR1 [YIL124W].
- macromolecule YIL124W (P40471) [endoplasmic reticulum] + 5.292 fwd efficiency r_2326_enzyme [cytoplasm] → 0.297 compartment density for er [endoplasmic reticulum] + 0.297 compartment density for cell [cell]. r_2326_enzyme concentration (µmol), encoded by AYR1 [YIL124W].
- macromolecule YIL124W (P40471) [endoplasmic reticulum] + 5.292 fwd efficiency r_2325_enzyme [cytoplasm] → 0.297 compartment density for er [endoplasmic reticulum] + 0.297 compartment density for cell [cell]. r_2325_enzyme concentration (µmol), encoded by AYR1 [YIL124W].
- macromolecule YIL124W (P40471) [endoplasmic reticulum] + 0.71659 fwd efficiency r_2164_iso2_enzyme [cytoplasm] → 0.297 compartment density for er [endoplasmic reticulum] + 0.297 compartment density for cell [cell]. r_2164_iso2_enzyme concentration (µmol), encoded by AYR1 [YIL124W].
- macromolecule YIL124W (P40471) [endoplasmic reticulum] + 5.292 fwd efficiency r_2329_enzyme [cytoplasm] → 0.297 compartment density for er [endoplasmic reticulum] + 0.297 compartment density for cell [cell]. r_2329_enzyme concentration (µmol), encoded by AYR1 [YIL124W].
- macromolecule YIL124W (P40471) [endoplasmic reticulum] + 0.71659 fwd efficiency r_2165_iso2_enzyme [cytoplasm] → 0.297 compartment density for er [endoplasmic reticulum] + 0.297 compartment density for cell [cell]. r_2165_iso2_enzyme concentration (µmol), encoded by AYR1 [YIL124W].
- macromolecule YIL124W (P40471) [endoplasmic reticulum] + 5.292 fwd efficiency r_2331_enzyme [cytoplasm] → 0.297 compartment density for er [endoplasmic reticulum] + 0.297 compartment density for cell [cell]. r_2331_enzyme concentration (µmol), encoded by AYR1 [YIL124W].
- macromolecule YIL124W (P40471) [endoplasmic reticulum] + 9.648 fwd efficiency r_2328_enzyme [cytoplasm] → 0.297 compartment density for er [endoplasmic reticulum] + 0.297 compartment density for cell [cell]. r_2328_enzyme concentration (µmol), encoded by AYR1 [YIL124W].
- macromolecule YIL124W (P40471) [endoplasmic reticulum] + 0.71659 fwd efficiency r_2166_iso2_enzyme [cytoplasm] → 0.297 compartment density for er [endoplasmic reticulum] + 0.297 compartment density for cell [cell]. r_2166_iso2_enzyme concentration (µmol), encoded by AYR1 [YIL124W].
- 0.063 Ala-tRNA(Ala) [cytoplasm] + 2.028 GTP [cytoplasm] + 4.056 H2O [cytoplasm] + 0.007 Cys-tRNA(Cys) [cytoplasm] + 0.053 Asp-tRNA(Asp) [cytoplasm] + 0.071 Glu-tRNA(Glu) [cytoplasm] + 0.05 Phe-tRNA(Phe) [cytoplasm] + 0.07 Gly-tRNA(Gly) [cytoplasm] + 0.034 His-tRNA(His) [cytoplasm] + 0.046 Ile-tRNA(Ile) [cytoplasm] + 0.07 Lys-tRNA(Lys) [cytoplasm] + 0.098 Leu-tRNA(Leu) [cytoplasm] + 0.012 Met-tRNA(Met) [cytoplasm] + 0.041 Asn-tRNA(Asn) [cytoplasm] + 0.051 Pro-tRNA(Pro) [cytoplasm] + 0.046 Gln-tRNA(Gln) [cytoplasm] + 0.049 Arg-tRNA(Arg) [cytoplasm] + 0.08 Ser-tRNA(Ser) [cytoplasm] + 0.062 Thr-tRNA(Thr) [cytoplasm] + 0.06 Val-tRNA(Val) [cytoplasm] + 0.017 Trp-tRNA(Trp) [cytoplasm] + 0.034 Tyr-tRNA(Tyr) [cytoplasm] + 0.001 TDP [cytoplasm] + 2.028 ATP [cytoplasm] + 1.014 ATP [mitochondrion] + 1.014 H2O [mitochondrion] → 0.063 tRNA(Ala) [cytoplasm] + 2.028 GDP [cytoplasm] + 4.056 phosphate [cytoplasm] + 5.07 H+ [cytoplasm] + 0.007 tRNA(Cys) [cytoplasm] + 0.053 tRNA(Asp) [cytoplasm] + 0.071 tRNA(Glu) [cytoplasm] + 0.05 tRNA(Phe) [cytoplasm] + 0.07 tRNA(Gly) [cytoplasm] + 0.034 tRNA(His) [cytoplasm] + 0.046 tRNA(Ile) [cytoplasm] + 0.07 tRNA(Lys) [cytoplasm] + 0.098 tRNA(Leu) [cytoplasm] + 0.012 tRNA(Met) [cytoplasm] + 0.041 tRNA(Asn) [cytoplasm] + 0.051 tRNA(Pro) [cytoplasm] + 0.046 tRNA(Gln) [cytoplasm] + 0.049 tRNA(Arg) [cytoplasm] + 0.08 tRNA(Ser) [cytoplasm] + 0.062 tRNA(Thr) [cytoplasm] + 0.06 tRNA(Val) [cytoplasm] + 0.017 tRNA(Trp) [cytoplasm] + 0.034 tRNA(Tyr) [cytoplasm] + 1.014 capacity pm_translation [cytoplasm] + 2.028 ADP [cytoplasm] + 0.0507 capacity pm_folding [cytoplasm] + 0.0507 capacity pm_tom_translocation [cytoplasm] + 1.014 ADP [mitochondrion] + 1.014 phosphate [mitochondrion] + 1.014 H+ [mitochondrion] + 0.0507 capacity pm_tim23_translocation [cytoplasm] + macromolecule YIL125W (P20967) [mitochondrion]. production reaction for YIL125W (µmol), no gene assigned.
- 0.024 Ala-tRNA(Ala) + 0.398 GTP + 0.597 H2O + 0.005 Asp-tRNA(Asp) + 0.01 Glu-tRNA(Glu) + 0.009 Phe-tRNA(Phe) + 0.013 Gly-tRNA(Gly) + 0.004 His-tRNA(His) + 0.005 Ile-tRNA(Ile) + 0.026 Lys-tRNA(Lys) + 0.018 Leu-tRNA(Leu) + 0.002 Met-tRNA(Met) + 0.005 Asn-tRNA(Asn) + 0.008 Pro-tRNA(Pro) + 0.004 Gln-tRNA(Gln) + 0.016 Arg-tRNA(Arg) + 0.011 Ser-tRNA(Ser) + 0.008 Thr-tRNA(Thr) + 0.022 Val-tRNA(Val) + 0.001 Trp-tRNA(Trp) + 0.008 Tyr-tRNA(Tyr) + 0.199 ATP → 0.024 tRNA(Ala) + 0.398 GDP + 0.597 phosphate + 0.796 H+ + 0.005 tRNA(Asp) + 0.01 tRNA(Glu) + 0.009 tRNA(Phe) + 0.013 tRNA(Gly) + 0.004 tRNA(His) + 0.005 tRNA(Ile) + 0.026 tRNA(Lys) + 0.018 tRNA(Leu) + 0.002 tRNA(Met) + 0.005 tRNA(Asn) + 0.008 tRNA(Pro) + 0.004 tRNA(Gln) + 0.016 tRNA(Arg) + 0.011 tRNA(Ser) + 0.008 tRNA(Thr) + 0.022 tRNA(Val) + 0.001 tRNA(Trp) + 0.008 tRNA(Tyr) + 0.199 capacity pm_translation + 0.199 ADP + 0.00995 capacity pm_folding + macromolecule YIL133C (P26784) in the cytoplasm. production reaction for YIL133C (µmol), no gene assigned.
- 0.02 Ala-tRNA(Ala) [cytoplasm] + 0.622 GTP [cytoplasm] + 1.244 H2O [cytoplasm] + 0.002 Cys-tRNA(Cys) [cytoplasm] + 0.007 Asp-tRNA(Asp) [cytoplasm] + 0.01 Glu-tRNA(Glu) [cytoplasm] + 0.012 Phe-tRNA(Phe) [cytoplasm] + 0.027 Gly-tRNA(Gly) [cytoplasm] + 0.006 His-tRNA(His) [cytoplasm] + 0.02 Ile-tRNA(Ile) [cytoplasm] + 0.021 Lys-tRNA(Lys) [cytoplasm] + 0.042 Leu-tRNA(Leu) [cytoplasm] + 0.007 Met-tRNA(Met) [cytoplasm] + 0.015 Asn-tRNA(Asn) [cytoplasm] + 0.009 Pro-tRNA(Pro) [cytoplasm] + 0.014 Gln-tRNA(Gln) [cytoplasm] + 0.014 Arg-tRNA(Arg) [cytoplasm] + 0.025 Ser-tRNA(Ser) [cytoplasm] + 0.02 Thr-tRNA(Thr) [cytoplasm] + 0.023 Val-tRNA(Val) [cytoplasm] + 0.004 Trp-tRNA(Trp) [cytoplasm] + 0.013 Tyr-tRNA(Tyr) [cytoplasm] + 0.622 ATP [cytoplasm] + 0.311 ATP [mitochondrion] + 0.311 H2O [mitochondrion] → 0.02 tRNA(Ala) [cytoplasm] + 0.622 GDP [cytoplasm] + 1.244 phosphate [cytoplasm] + 1.555 H+ [cytoplasm] + 0.002 tRNA(Cys) [cytoplasm] + 0.007 tRNA(Asp) [cytoplasm] + 0.01 tRNA(Glu) [cytoplasm] + 0.012 tRNA(Phe) [cytoplasm] + 0.027 tRNA(Gly) [cytoplasm] + 0.006 tRNA(His) [cytoplasm] + 0.02 tRNA(Ile) [cytoplasm] + 0.021 tRNA(Lys) [cytoplasm] + 0.042 tRNA(Leu) [cytoplasm] + 0.007 tRNA(Met) [cytoplasm] + 0.015 tRNA(Asn) [cytoplasm] + 0.009 tRNA(Pro) [cytoplasm] + 0.014 tRNA(Gln) [cytoplasm] + 0.014 tRNA(Arg) [cytoplasm] + 0.025 tRNA(Ser) [cytoplasm] + 0.02 tRNA(Thr) [cytoplasm] + 0.023 tRNA(Val) [cytoplasm] + 0.004 tRNA(Trp) [cytoplasm] + 0.013 tRNA(Tyr) [cytoplasm] + 0.311 capacity pm_translation [cytoplasm] + 0.622 ADP [cytoplasm] + 0.01555 capacity pm_folding [cytoplasm] + 0.01555 capacity pm_tom_translocation [cytoplasm] + 0.311 ADP [mitochondrion] + 0.311 phosphate [mitochondrion] + 0.311 H+ [mitochondrion] + 0.01555 capacity pm_tim22_translocation [cytoplasm] + macromolecule YIL134W (P40464) [mitochondrial membrane]. production reaction for YIL134W (µmol), no gene assigned.
- macromolecule YIL134W (P40464) [mitochondrial membrane] + 45 fwd efficiency FADH2tm_enzyme [cytoplasm] → 0.311 compartment density for mm [mitochondrial membrane] + 0.311 compartment density for cell [cell]. FADH2tm_enzyme concentration (µmol), encoded by FLX1 [YIL134W].
- 0.052 Ala-tRNA(Ala) + 1.054 GTP + 1.581 H2O + 0.006 Cys-tRNA(Cys) + 0.035 Asp-tRNA(Asp) + 0.037 Glu-tRNA(Glu) + 0.018 Phe-tRNA(Phe) + 0.034 Gly-tRNA(Gly) + 0.008 His-tRNA(His) + 0.04 Ile-tRNA(Ile) + 0.042 Lys-tRNA(Lys) + 0.056 Leu-tRNA(Leu) + 0.01 Met-tRNA(Met) + 0.023 Asn-tRNA(Asn) + 0.01 Pro-tRNA(Pro) + 0.019 Gln-tRNA(Gln) + 0.023 Arg-tRNA(Arg) + 0.041 Ser-tRNA(Ser) + 0.036 Thr-tRNA(Thr) + 0.032 Val-tRNA(Val) + 0.005 Tyr-tRNA(Tyr) + 0.527 ATP → 0.052 tRNA(Ala) + 1.054 GDP + 1.581 phosphate + 2.108 H+ + 0.006 tRNA(Cys) + 0.035 tRNA(Asp) + 0.037 tRNA(Glu) + 0.018 tRNA(Phe) + 0.034 tRNA(Gly) + 0.008 tRNA(His) + 0.04 tRNA(Ile) + 0.042 tRNA(Lys) + 0.056 tRNA(Leu) + 0.01 tRNA(Met) + 0.023 tRNA(Asn) + 0.01 tRNA(Pro) + 0.019 tRNA(Gln) + 0.023 tRNA(Arg) + 0.041 tRNA(Ser) + 0.036 tRNA(Thr) + 0.032 tRNA(Val) + 0.005 tRNA(Tyr) + 0.527 capacity pm_translation + 0.527 ADP + 0.02635 capacity pm_folding + macromolecule YIL142W (P39076) in the cytoplasm. production reaction for YIL142W (µmol), no gene assigned.
- 0.015 Ala-tRNA(Ala) + 0.618 GTP + 0.927 H2O + 0.004 Cys-tRNA(Cys) + 0.019 Asp-tRNA(Asp) + 0.021 Glu-tRNA(Glu) + 0.015 Phe-tRNA(Phe) + 0.013 Gly-tRNA(Gly) + 0.005 His-tRNA(His) + 0.022 Ile-tRNA(Ile) + 0.015 Lys-tRNA(Lys) + 0.029 Leu-tRNA(Leu) + 0.007 Met-tRNA(Met) + 0.015 Asn-tRNA(Asn) + 0.016 Pro-tRNA(Pro) + 0.014 Gln-tRNA(Gln) + 0.017 Arg-tRNA(Arg) + 0.02 Ser-tRNA(Ser) + 0.019 Thr-tRNA(Thr) + 0.032 Val-tRNA(Val) + 0.002 Trp-tRNA(Trp) + 0.009 Tyr-tRNA(Tyr) + 0.309 ATP → 0.015 tRNA(Ala) + 0.618 GDP + 0.927 phosphate + 1.236 H+ + 0.004 tRNA(Cys) + 0.019 tRNA(Asp) + 0.021 tRNA(Glu) + 0.015 tRNA(Phe) + 0.013 tRNA(Gly) + 0.005 tRNA(His) + 0.022 tRNA(Ile) + 0.015 tRNA(Lys) + 0.029 tRNA(Leu) + 0.007 tRNA(Met) + 0.015 tRNA(Asn) + 0.016 tRNA(Pro) + 0.014 tRNA(Gln) + 0.017 tRNA(Arg) + 0.02 tRNA(Ser) + 0.019 tRNA(Thr) + 0.032 tRNA(Val) + 0.002 tRNA(Trp) + 0.009 tRNA(Tyr) + 0.309 capacity pm_translation + 0.309 ADP + 0.01545 capacity pm_folding + macromolecule YIL145C (P40459) in the cytoplasm. production reaction for YIL145C (µmol), no gene assigned.
- macromolecule YIL145C (P40459) [cytoplasm] + 0.0018 fwd efficiency PANTS_enzyme [cytoplasm] → 0.309 compartment density for c [cytoplasm] + 0.309 compartment density for cell [cell]. PANTS_enzyme concentration (µmol), encoded by PAN6 [YIL145C].
- 0.005 Ala-tRNA(Ala) + 0.256 GTP + 0.384 H2O + 0.005 Cys-tRNA(Cys) + 0.007 Asp-tRNA(Asp) + 0.006 Glu-tRNA(Glu) + 0.002 Phe-tRNA(Phe) + 0.007 Gly-tRNA(Gly) + 0.002 His-tRNA(His) + 0.009 Ile-tRNA(Ile) + 0.017 Lys-tRNA(Lys) + 0.014 Leu-tRNA(Leu) + 0.001 Met-tRNA(Met) + 0.005 Asn-tRNA(Asn) + 0.006 Pro-tRNA(Pro) + 0.007 Gln-tRNA(Gln) + 0.01 Arg-tRNA(Arg) + 0.008 Ser-tRNA(Ser) + 0.009 Thr-tRNA(Thr) + 0.005 Val-tRNA(Val) + 0.003 Tyr-tRNA(Tyr) + 0.001 Zn(2+) + 0.128 ATP → 0.005 tRNA(Ala) + 0.256 GDP + 0.384 phosphate + 0.512 H+ + 0.005 tRNA(Cys) + 0.007 tRNA(Asp) + 0.006 tRNA(Glu) + 0.002 tRNA(Phe) + 0.007 tRNA(Gly) + 0.002 tRNA(His) + 0.009 tRNA(Ile) + 0.017 tRNA(Lys) + 0.014 tRNA(Leu) + 0.001 tRNA(Met) + 0.005 tRNA(Asn) + 0.006 tRNA(Pro) + 0.007 tRNA(Gln) + 0.01 tRNA(Arg) + 0.008 tRNA(Ser) + 0.009 tRNA(Thr) + 0.005 tRNA(Val) + 0.003 tRNA(Tyr) + 0.128 capacity pm_translation + 0.128 ADP + 0.0064 capacity pm_folding + macromolecule YIL148W (P0CH08) in the cytoplasm. production reaction for YIL148W (µmol), no gene assigned.
- 0.053 Ala-tRNA(Ala) [cytoplasm] + 1.298 GTP [cytoplasm] + 2.596 H2O [cytoplasm] + 0.008 Cys-tRNA(Cys) [cytoplasm] + 0.036 Asp-tRNA(Asp) [cytoplasm] + 0.034 Glu-tRNA(Glu) [cytoplasm] + 0.029 Phe-tRNA(Phe) [cytoplasm] + 0.04 Gly-tRNA(Gly) [cytoplasm] + 0.013 His-tRNA(His) [cytoplasm] + 0.032 Ile-tRNA(Ile) [cytoplasm] + 0.042 Lys-tRNA(Lys) [cytoplasm] + 0.06 Leu-tRNA(Leu) [cytoplasm] + 0.018 Met-tRNA(Met) [cytoplasm] + 0.033 Asn-tRNA(Asn) [cytoplasm] + 0.032 Pro-tRNA(Pro) [cytoplasm] + 0.021 Gln-tRNA(Gln) [cytoplasm] + 0.03 Arg-tRNA(Arg) [cytoplasm] + 0.041 Ser-tRNA(Ser) [cytoplasm] + 0.046 Thr-tRNA(Thr) [cytoplasm] + 0.049 Val-tRNA(Val) [cytoplasm] + 0.009 Trp-tRNA(Trp) [cytoplasm] + 0.023 Tyr-tRNA(Tyr) [cytoplasm] + 0.001 FAD [cytoplasm] + 1.298 ATP [cytoplasm] + 0.649 ATP [mitochondrion] + 0.649 H2O [mitochondrion] → 0.053 tRNA(Ala) [cytoplasm] + 1.298 GDP [cytoplasm] + 2.596 phosphate [cytoplasm] + 3.245 H+ [cytoplasm] + 0.008 tRNA(Cys) [cytoplasm] + 0.036 tRNA(Asp) [cytoplasm] + 0.034 tRNA(Glu) [cytoplasm] + 0.029 tRNA(Phe) [cytoplasm] + 0.04 tRNA(Gly) [cytoplasm] + 0.013 tRNA(His) [cytoplasm] + 0.032 tRNA(Ile) [cytoplasm] + 0.042 tRNA(Lys) [cytoplasm] + 0.06 tRNA(Leu) [cytoplasm] + 0.018 tRNA(Met) [cytoplasm] + 0.033 tRNA(Asn) [cytoplasm] + 0.032 tRNA(Pro) [cytoplasm] + 0.021 tRNA(Gln) [cytoplasm] + 0.03 tRNA(Arg) [cytoplasm] + 0.041 tRNA(Ser) [cytoplasm] + 0.046 tRNA(Thr) [cytoplasm] + 0.049 tRNA(Val) [cytoplasm] + 0.009 tRNA(Trp) [cytoplasm] + 0.023 tRNA(Tyr) [cytoplasm] + 0.649 capacity pm_translation [cytoplasm] + 1.298 ADP [cytoplasm] + 0.03245 capacity pm_folding [cytoplasm] + 0.03245 capacity pm_tom_translocation [cytoplasm] + 0.649 ADP [mitochondrion] + 0.649 phosphate [mitochondrion] + 0.649 H+ [mitochondrion] + 0.03245 capacity pm_tim23_translocation [cytoplasm] + macromolecule YIL155C (P32191) [mitochondrion]. production reaction for YIL155C (µmol), no gene assigned.
- macromolecule YIL155C (P32191) [mitochondrion] + 21.636 fwd efficiency G3PDm_enzyme [cytoplasm] → 0.649 compartment density for m [mitochondrion] + 0.649 compartment density for cell [cell]. G3PDm_enzyme concentration (µmol), encoded by GUT2 [YIL155C].